odd iso-branched-chain fatty acid biosynthesis in an organism or community that the file does not name
Subsystem of C_scindens_ATCC35704 (cumbof/muODE), a genome-scale metabolic model of an organism or community that the file does not name. It holds 87 reactions and 9 genes.

1. L-Leucine:2-oxoglutarate aminotransferase (rxn00806_c0), EC 2.6.1.42
   2-Oxoglutarate + L-Leucine ⇌ L-Glutamate + 4MOP  (cytosol)
   Genes: CP036170_1_3327

2. L-Valine:2-oxoglutarate aminotransferase (rxn00903_c0), EC 2.6.1.42
   2-Oxoglutarate + L-Valine ⇌ L-Glutamate + 3-Methyl-2-oxobutanoate  (cytosol)
   Genes: CP036170_1_3327

3. L-Isoleucine:2-oxoglutarate aminotransferase (rxn01575_c0), EC 2.6.1.42
   2-Oxoglutarate + L-Isoleucine ⇌ L-Glutamate + 3MOP  (cytosol)
   Genes: CP036170_1_3327

4. Dodecanoyl-[acyl-carrier protein]:malonyl-CoA C-acyltransferase(decarboxylating, oxoacyl- and enoyl-reducing) (rxn05324_c0), EC 1.3.1.9
   H+ + NADH + (2E)-Dodecenoyl-[acp] → NAD + Dodecanoyl-ACP  (cytosol)
   Genes: CP036170_1_1381 or CP036170_1_591

5. dodecanoyl-[acyl-carrier-protein]:malonyl-[acyl-carrier-protein] C-acyltransferase (decarboxylating) (rxn05345_c0), EC 2.3.1.179, 2.3.1.41
   H+ + Dodecanoyl-ACP + Malonyl-acyl-carrierprotein- → CO2 + 3-oxotetradecanoyl-acp + ACP  (cytosol)
   Genes: CP036170_1_1381 or CP036170_1_588 or CP036170_1_589 or CP036170_1_593

6. (3R)-3-Hydroxytetradecanoyl-[acyl-carrier-protein]:NADP+ oxidoreductase (rxn05342_c0), EC 1.1.1.100
   NADP + HMA ⇌ H+ + NADPH + 3-oxotetradecanoyl-acp  (cytosol)
   Genes: CP036170_1_1381 or CP036170_1_589

7. Dodecanoyl-[acyl-carrier-protein] hydrolase (rxn06556_c0), EC 3.1.2.21
   H2O + Dodecanoyl-ACP → H+ + ACP + ddca  (cytosol)
   Genes: CP036170_1_2129 or CP036170_1_2131 or CP036170_1_2639

8. (3R)-3-Hydroxybutanoyl-[acyl-carrier-protein] hydro-lyase (rxn05329_c0), EC 4.2.1.59
   (R)-3-Hydroxybutanoyl-[acyl-carrier protein] → H2O + But-2-enoyl-[acyl-carrier protein]  (cytosol)

9. Butyryl-[acyl-carrier protein]:malonyl-CoA C-acyltransferase(decarboxylating, oxoacyl- and enoyl-reducing) (rxn05322_c0), EC 1.3.1.9
   H+ + NADH + But-2-enoyl-[acyl-carrier protein] → NAD + Butyryl-ACP  (cytosol)
   Genes: CP036170_1_1381 or CP036170_1_591

10. butyryl-[acyl-carrier protein]:malonyl-[acyl-carrier-protein] C-acyltransferase (decarboxylating) (rxn05346_c0), EC 2.3.1.179, 2.3.1.41
   H+ + Butyryl-ACP + Malonyl-acyl-carrierprotein- → CO2 + 3-Oxohexanoyl-[acp] + ACP  (cytosol)
   Genes: CP036170_1_1381 or CP036170_1_588 or CP036170_1_589 or CP036170_1_593

11. (3R)-3-Hydroxyhexanoyl-[acyl-carrier-protein]:NADP+ oxidoreductase (rxn05337_c0), EC 1.1.1.100
   NADP + D-3-Hydroxyhexanoyl-[acp] ⇌ H+ + NADPH + 3-Oxohexanoyl-[acp]  (cytosol)
   Genes: CP036170_1_1381 or CP036170_1_589

12. Butyryl-[acyl-carrier protein]:malonyl-CoA C-acyltransferase(decarboxylating, oxoacyl- and enoyl-reducing and thioester-hydrolysing) (rxn05353_c0), EC 1.3.1.10, 1.3.1.104, 1.3.1.39
   H+ + NADPH + But-2-enoyl-[acyl-carrier protein] → NADP + Butyryl-ACP  (cytosol)
   Genes: CP036170_1_591

13. 3-hydroxyacyl-[acyl-carrier-protein] dehydratase (n-C4:0) (rxn07981_c0), EC 4.2.1.59
   (R)-3-Hydroxyacyl-[acyl-carrier protein] ⇌ H2O + But-2-enoyl-[acyl-carrier protein]  (cytosol)

14. (3R)-3-Hydroxybutanoyl-[acyl-carrier-protein] hydro-lyase (rxn05330_c0), EC 2.3.1.85, 2.3.1.86
   D-3-Hydroxyhexanoyl-[acp] ⇌ H2O + (2E)-Hexenoyl-[acp]  (cytosol)
   Genes: CP036170_1_1381 or CP036170_1_589

15. Hexanoyl-[acyl-carrier protein]:malonyl-CoA C-acyltransferase(decarboxylating, oxoacyl- and enoyl-reducing) (rxn05326_c0), EC 1.3.1.9
   H+ + NADH + (2E)-Hexenoyl-[acp] → NAD + Hexanoyl-ACP  (cytosol)
   Genes: CP036170_1_1381 or CP036170_1_591

16. hexanoyl-[acyl-carrier protein]:malonyl-[acyl-carrier-protein] C-acyltransferase (decarboxylating) (rxn05350_c0), EC 2.3.1.179, 2.3.1.41
   H+ + Hexanoyl-ACP + Malonyl-acyl-carrierprotein- → CO2 + 3-oxooctanoyl-acp + ACP  (cytosol)
   Genes: CP036170_1_1381 or CP036170_1_588 or CP036170_1_589 or CP036170_1_593

17. (3R)-3-Hydroxyoctanoyl-[acyl-carrier-protein]:NADP+ oxidoreductase (rxn05341_c0), EC 1.1.1.100
   NADP + (R)-3-Hydroxyoctanoyl-[acyl-carrier protein] ⇌ H+ + NADPH + 3-oxooctanoyl-acp  (cytosol)
   Genes: CP036170_1_1381 or CP036170_1_589

18. Hexanoyl-[acyl-carrier protein]:oxoacyl- and enoyl-reducing and thioester-hydrolysing) (rxn05357_c0), EC 1.3.1.10, 1.3.1.104, 1.3.1.39
   H+ + NADPH + (2E)-Hexenoyl-[acp] → NADP + Hexanoyl-ACP  (cytosol)
   Genes: CP036170_1_1381 or CP036170_1_591

19. (3R)-3-Hydroxypalmitoyl-[acyl-carrier-protein] hydro-lyase (rxn05332_c0), EC 2.3.1.85, 2.3.1.86
   R-3-hydroxypalmitoyl-acyl-carrierprotein- ⇌ H2O + (2E)-Hexadecenoyl-[acp]  (cytosol)
   Genes: CP036170_1_1381 or CP036170_1_589

20. Hexadecanoyl-[acyl-carrier protein]:malonyl-CoA C-acyltransferase(decarboxylating, oxoacyl- and enoyl-reducing) (rxn05328_c0), EC 1.3.1.9
   H+ + NADH + (2E)-Hexadecenoyl-[acp] → NAD + hexadecanoyl-acp  (cytosol)
   Genes: CP036170_1_1381 or CP036170_1_591

21. Hexadecanoyl-[acyl-carrier protein:malonyl-CoA C-acyltransferase(decarboxylating, oxoacyl- and enoyl-reducing and thioester-hydrolysing) (rxn05354_c0), EC 1.3.1.10, 1.3.1.104, 1.3.1.39
   H+ + NADPH + (2E)-Hexadecenoyl-[acp] → NADP + hexadecanoyl-acp  (cytosol)
   Genes: CP036170_1_1381 or CP036170_1_591

22. trans hexadecenoyl-[acp] reductase (rxn08392_c0), EC 1.3.1.9
   H+ + NADH + (2E)-Hexadecenoyl-[acp] → NAD + Palmitoyl-ACP  (cytosol)
   Genes: CP036170_1_591

23. trans hexadecenoyl-[acp] reductase (NADPH, B-specific) (rxn08393_c0), EC 1.3.1.10, 1.3.1.104, 1.3.1.39
   H+ + NADPH + (2E)-Hexadecenoyl-[acp] ⇌ NADP + Palmitoyl-ACP  (cytosol)
   Genes: CP036170_1_591

24. (3R)-3-Hydroxybutanoyl-[acyl-carrier-protein] hydro-lyase (rxn05334_c0), EC 2.3.1.85, 2.3.1.86
   (R)-3-Hydroxyoctanoyl-[acyl-carrier protein] → H2O + (2E)-Octenoyl-[acp]  (cytosol)
   Genes: CP036170_1_1381 or CP036170_1_589

25. Octanoyl-[acyl-carrier protein]:malonyl-CoA C-acyltransferase(decarboxylating, oxoacyl- and enoyl-reducing) (rxn05325_c0), EC 1.3.1.9
   H+ + NADH + (2E)-Octenoyl-[acp] → NAD + Octanoyl-ACP  (cytosol)
   Genes: CP036170_1_1381 or CP036170_1_591

26. Octanoyl-[acyl-carrier protein]:malonyl-[acyl-carrier-protein] C-acyltransferase (decarboxylating) (rxn05343_c0), EC 2.3.1.179, 2.3.1.41
   H+ + Octanoyl-ACP + Malonyl-acyl-carrierprotein- → CO2 + 3-oxodecanoyl-acp + ACP  (cytosol)
   Genes: CP036170_1_1381 or CP036170_1_588 or CP036170_1_589 or CP036170_1_593

27. (3R)-3-Hydroxydecanoyl-[acyl-carrier-protein]:NADP+ oxidoreductase (rxn05338_c0), EC 1.1.1.100
   H+ + NADPH + 3-oxodecanoyl-acp → NADP + (R)-3-Hydroxydecanoyl-[acyl-carrier protein]  (cytosol)
   Genes: CP036170_1_1381 or CP036170_1_589

28. (3R)-3-Hydroxybutanoyl-[acyl-carrier-protein] hydro-lyase (rxn05333_c0), EC 2.3.1.85, 2.3.1.86
   (R)-3-Hydroxydecanoyl-[acyl-carrier protein] ⇌ H2O + (2E)-Decenoyl-[acp]  (cytosol)
   Genes: CP036170_1_1381 or CP036170_1_589

29. Decanoyl-[acyl-carrier protein]:malonyl-CoA C-acyltransferase(decarboxylating, oxoacyl- and enoyl-reducing) (rxn05327_c0), EC 1.3.1.9
   H+ + NADH + (2E)-Decenoyl-[acp] → NAD + Decanoyl-ACP  (cytosol)
   Genes: CP036170_1_1381 or CP036170_1_591

30. Decanoyl-[acyl-carrier protein]:malonyl-[acyl-carrier-protein] C-acyltransferase (decarboxylating) (rxn05348_c0), EC 2.3.1.179, 2.3.1.41
   H+ + Decanoyl-ACP + Malonyl-acyl-carrierprotein- → CO2 + 3-oxododecanoyl-acp + ACP  (cytosol)
   Genes: CP036170_1_1381 or CP036170_1_588 or CP036170_1_589 or CP036170_1_593

31. (3R)-3-Hydroxydodecanoyl-[acyl-carrier-protein]:NADP+ oxidoreductase (rxn05340_c0), EC 1.1.1.100
   NADP + D-3-Hydroxydodecanoyl-[acp] ⇌ H+ + NADPH + 3-oxododecanoyl-acp  (cytosol)
   Genes: CP036170_1_1381 or CP036170_1_589

32. fatty-acyl-ACP hydrolase (rxn08433_c0), EC 3.1.2.14
   H2O + Decanoyl-ACP → H+ + ACP + Decanoate  (cytosol)

33. Decanoyl-[acyl-carrier protein]:malonyl-CoA C-acyltransferase(decarboxylating, oxoacyl- and enoyl-reducing and thioester-hydrolysing) (rxn05356_c0), EC 1.3.1.10, 1.3.1.104, 1.3.1.39
   H+ + NADPH + (2E)-Decenoyl-[acp] → NADP + Decanoyl-ACP  (cytosol)
   Genes: CP036170_1_1381 or CP036170_1_591

34. fatty-acyl-ACP hydrolase (rxn08438_c0), EC 3.1.2.14
   H2O + Octanoyl-ACP → H+ + ACP + octanoate  (cytosol)

35. Octanoyl-[acyl-carrier protein]:malonyl-CoA C-acyltransferase(decarboxylating, oxoacyl- and enoyl-reducing and thioester-hydrolysing) (rxn05352_c0), EC 1.3.1.10, 1.3.1.104, 1.3.1.39
   H+ + NADPH + (2E)-Octenoyl-[acp] → NADP + Octanoyl-ACP  (cytosol)
   Genes: CP036170_1_1381 or CP036170_1_591

36. (3R)-3-Hydroxypalmitoyl-[acyl-carrier-protein] hydro-lyase (rxn05335_c0), EC 2.3.1.85, 2.3.1.86
   HMA ⇌ H2O + (2E)-Tetradecenoyl-[acp]  (cytosol)
   Genes: CP036170_1_1381 or CP036170_1_589

37. Tetradecanoyl-[acyl-carrier protein]:malonyl-CoA C-acyltransferase(decarboxylating, oxoacyl- and enoyl-reducing) (rxn05323_c0), EC 1.3.1.9
   H+ + NADH + (2E)-Tetradecenoyl-[acp] → NAD + Myristoyl-ACP  (cytosol)
   Genes: CP036170_1_1381 or CP036170_1_591

38. Tetradecanoyl-[acyl-carrier protein]:malonyl-[acyl-carrier-protein] C-acyltransferase (decarboxylating) (rxn05344_c0), EC 2.3.1.179, 2.3.1.41
   H+ + Myristoyl-ACP + Malonyl-acyl-carrierprotein- → CO2 + 3-oxohexadecanoyl-acp + ACP  (cytosol)
   Genes: CP036170_1_1381 or CP036170_1_588 or CP036170_1_589 or CP036170_1_593

39. (3R)-3-Hydroxypalmitoyl-[acyl-carrier-protein]:NADP+ oxidoreductase (rxn05336_c0), EC 1.1.1.100
   NADP + R-3-hydroxypalmitoyl-acyl-carrierprotein- ⇌ H+ + NADPH + 3-oxohexadecanoyl-acp  (cytosol)
   Genes: CP036170_1_1381 or CP036170_1_589

40. fatty-acyl-ACP hydrolase (rxn08434_c0), EC 3.1.2.14
   H2O + Myristoyl-ACP → H+ + ACP + Myristic acid  (cytosol)

41. Tetradecanoyl-[acyl-carrier protein]:malonyl-CoA C-acyltransferase(decarboxylating, oxoacyl- and enoyl-reducing and thioester-hydrolysing) (rxn05351_c0), EC 1.3.1.10, 1.3.1.104, 1.3.1.39
   H+ + NADPH + (2E)-Tetradecenoyl-[acp] → NADP + Myristoyl-ACP  (cytosol)
   Genes: CP036170_1_1381 or CP036170_1_591

42. (3R)-3-Hydroxybutanoyl-[acyl-carrier protein]:NADP+ oxidoreductase (rxn05339_c0), EC 1.1.1.100
   NADP + (R)-3-Hydroxybutanoyl-[acyl-carrier protein] ⇌ H+ + NADPH + Acetoacetyl-ACP  (cytosol)
   Genes: CP036170_1_1381 or CP036170_1_589

43. Acyl-[acyl-carrier-protein]:malonyl-[acyl-carrier-protein] C-acyltransferase (decarboxylating) (rxn05347_c0), EC 2.3.1.179, 2.3.1.41
   H+ + Malonyl-acyl-carrierprotein- + Acetyl-ACP → CO2 + Acetoacetyl-ACP + ACP  (cytosol)
   Genes: CP036170_1_1381 or CP036170_1_588 or CP036170_1_589 or CP036170_1_593

44. Dodecanoyl-[acyl-carrier protein]: malonyl-CoA C-acyltransferase(decarboxylating, oxoacyl- and enoyl-reducing and thioester-hydrolysing) (rxn05355_c0), EC 1.3.1.10, 1.3.1.104, 1.3.1.39
   H+ + NADPH + (2E)-Dodecenoyl-[acp] → NADP + Dodecanoyl-ACP  (cytosol)
   Genes: CP036170_1_1381 or CP036170_1_591

45. 4-methyl-3-oxo-hexanoyl-ACP:NADP+ oxidoreductase (rxn05360_c0), EC 1.1.1.100
   H+ + NADPH + 4-methyl-3-oxo-hexanoyl-ACP ⇌ NADP + 4-methyl-3-hydroxy-hexanoyl-ACP  (cytosol)
   Genes: CP036170_1_589

46. 6-methyl-3-oxo-octanoyl-ACP:NADP+ oxidoreductase (rxn05364_c0), EC 1.1.1.100
   H+ + NADPH + 6-methyl-3-oxo-octanoyl-ACP ⇌ NADP + 6-methyl-3-hydroxy-octanoyl-ACP  (cytosol)
   Genes: CP036170_1_589

47. 8-methyl-3-oxo-decanoyl-ACP:NADP+ oxidoreductase (rxn05368_c0), EC 1.1.1.100
   H+ + NADPH + 8-methyl-3-oxo-decanoyl-ACP ⇌ NADP + 8-methyl-3-hydroxy-decanoyl-ACP  (cytosol)
   Genes: CP036170_1_589

48. 10-methyl-3-oxo-dodecanoyl-ACP:NADP+ oxidoreductase (rxn05372_c0), EC 1.1.1.100
   H+ + NADPH + 10-methyl-3-oxo-dodecanoyl-ACP ⇌ NADP + 10-methyl-3-hydroxy-dodecanoyl-ACP  (cytosol)
   Genes: CP036170_1_589

49. 12-methyl-3-oxo-tetra-decanoyl-ACP:NADP+ oxidoreductase (rxn05376_c0), EC 1.1.1.100
   H+ + NADPH + 12-methyl-3-oxo-tetra-decanoyl-ACP ⇌ NADP + 12-methyl-3-hydroxy-tetra-decanoyl-ACP  (cytosol)
   Genes: CP036170_1_589

50. 14-methyl-3-oxo-hexa-decanoyl-ACP:NADP+ oxidoreductase (rxn05380_c0), EC 1.1.1.100
   H+ + NADPH + 14-methyl-3-oxo-hexa-decanoyl-ACP ⇌ NADP + 14-methyl-3-hydroxy-hexa-decanoyl-ACP  (cytosol)
   Genes: CP036170_1_589

51. 5-methyl-3-oxo-hexanoyl-ACP:NADP+ oxidoreductase (rxn05385_c0), EC 1.1.1.100
   H+ + NADPH + 5-methyl-3-oxo-hexanoyl-ACP ⇌ NADP + 5-methyl-3-hydroxy-hexanoyl-ACP  (cytosol)
   Genes: CP036170_1_589

52. 7-methyl-3-oxo-octanoyl-ACP:NADP+ oxidoreductase (rxn05389_c0), EC 1.1.1.100
   H+ + NADPH + 7-methyl-3-oxo-octanoyl-ACP ⇌ NADP + 7-methyl-3-hydroxy-octanoyl-ACP  (cytosol)
   Genes: CP036170_1_589

53. 9-methyl-3-oxo-decanoyl-ACP:NADP+ oxidoreductase (rxn05393_c0), EC 1.1.1.100
   H+ + NADPH + 9-methyl-3-oxo-decanoyl-ACP ⇌ NADP + 9-methyl-3-hydroxy-decanoyl-ACP  (cytosol)
   Genes: CP036170_1_589

54. 11-methyl-3-oxo-dodecanoyl-ACP:NADP+ oxidoreductase (rxn05397_c0), EC 1.1.1.100
   H+ + NADPH + 11-methyl-3-oxo-dodecanoyl-ACP ⇌ NADP + 11-methyl-3-hydroxy-dodecanoyl-ACP  (cytosol)
   Genes: CP036170_1_589

55. 13-methyl-3-oxo-tetra-decanoyl-ACP:NADP+ oxidoreductase (rxn05401_c0), EC 1.1.1.100
   H+ + NADPH + 13-methyl-3-oxo-tetra-decanoyl-ACP ⇌ NADP + 13-methyl-3-hydroxy-tetra-decanoyl-ACP  (cytosol)
   Genes: CP036170_1_589

56. 15-methyl-3-oxo-hexa-decanoyl-ACP:NADP+ oxidoreductase (rxn05405_c0), EC 1.1.1.100
   H+ + NADPH + 15-methyl-3-oxo-hexa-decanoyl-ACP ⇌ NADP + 15-methyl-3-hydroxy-hexa-decanoyl-ACP  (cytosol)
   Genes: CP036170_1_589

57. 4-methyl-3-oxo-pentanoyl-ACP:NADP+ oxidoreductase (rxn05410_c0), EC 1.1.1.100
   H+ + NADPH + 4-methyl-3-oxo-pentanoyl-ACP ⇌ NADP + 4-methyl-3-hydroxy-pentanoyl-ACP  (cytosol)
   Genes: CP036170_1_589

58. 6-methyl-3-oxo-heptanoyl-ACP:NADP+ oxidoreductase (rxn05414_c0), EC 1.1.1.100
   H+ + NADPH + 6-methyl-3-oxo-heptanoyl-ACP ⇌ NADP + 6-methyl-3-hydroxy-heptanoyl-ACP  (cytosol)
   Genes: CP036170_1_589

59. 8-methyl-3-oxo-nonanoyl-ACP:NADP+ oxidoreductase (rxn05418_c0), EC 1.1.1.100
   H+ + NADPH + 8-methyl-3-oxo-nonanoyl-ACP ⇌ NADP + 8-methyl-3-hydroxy-nonanoyl-ACP  (cytosol)
   Genes: CP036170_1_589

60. 10-methyl-3-oxo-undecanoyl-ACP:NADP+ oxidoreductase (rxn05422_c0), EC 1.1.1.100
   H+ + NADPH + 10-methyl-3-oxo-undecanoyl-ACP ⇌ NADP + 10-methyl-3-hydroxy-undecanoyl-ACP  (cytosol)
   Genes: CP036170_1_589

61. 12-methyl-3-oxo-tridecanoyl-ACP:NADP+ oxidoreductase (rxn05426_c0), EC 1.1.1.100
   H+ + NADPH + 12-methyl-3-oxo-tridecanoyl-ACP ⇌ NADP + 12-methyl-3-hydroxy-tridecanoyl-ACP  (cytosol)
   Genes: CP036170_1_589

62. 14-methyl-3-oxo-pentadecanoyl-ACP:NADP+ oxidoreductase (rxn05430_c0), EC 1.1.1.100
   H+ + NADPH + 14-methyl-3-oxo-pentadecanoyl-ACP ⇌ NADP + 14-methyl-3-hydroxy-pentadecanoyl-ACP  (cytosol)
   Genes: CP036170_1_589

63. 3-Hydroxyoctodecanoyl-ACP:NADP+ oxidoreductase (rxn05461_c0), EC 1.1.1.100
   H+ + NADPH + 3-Oxooctodecanoyl-ACP ⇌ NADP + 3-Hydroxyoctodecanoyl-ACP  (cytosol)
   Genes: CP036170_1_589

64. acyl-[acyl-carrier-protein]:NAD+ oxidoreductase (rxn05994_c0), EC 1.3.1.9
   H+ + NADH + trans-2,3-Dehydroacyl-[acyl-carrier protein] → NAD + Acyl-[acyl-carrier protein]  (cytosol)
   Genes: CP036170_1_591

65. Acyl-[acyl-carrier protein]:NADP+ oxidoreductase (A-specific) (rxn05995_c0), EC 1.3.1.10, 1.3.1.104, 1.3.1.39
   H+ + NADPH + trans-2,3-Dehydroacyl-[acyl-carrier protein] → NADP + Acyl-[acyl-carrier protein]  (cytosol)
   Genes: CP036170_1_591

66. (3R)-3-Hydroxypalmitoyl-[acyl-carrier protein] hydro-lyase (rxn06698_c0), EC 4.2.1.59
   R-3-hydroxypalmitoyl-acyl-carrierprotein- ⇌ H2O + 2-Hexadecenoyl-[acyl-carrier protein]  (cytosol)

67. rxn07579 (rxn07579_c0), EC 1.3.1.9
   H+ + NADH + (2E)-Octadecenoyl-[acp] → NAD + Stearoyl-[acyl-carrier protein]  (cytosol)
   Genes: CP036170_1_591

68. RXN-9548 (rxn34724_c0), EC 3.1.2.14
   H2O + Stearoyl-[acyl-carrier protein] → H+ + ACP + ocdca  (cytosol)

69. 3-oxoacyl-[acyl-carrier-protein] reductase (n-C12:1) (rxn07987_c0), EC 1.1.1.100
   H+ + NADPH + 3-oxo-cis-dodec-5-enoyl-[acyl-carrier protein] ⇌ NADP + (R)-3-hydroxy-cis-dodec-5-enoyl-[acyl-carrier protein]  (cytosol)
   Genes: CP036170_1_589

70. 3-hydroxyacyl-[acyl-carrier-protein] dehydratase (n-C12:1) (rxn07976_c0), EC 4.2.1.59
   (R)-3-hydroxy-cis-dodec-5-enoyl-[acyl-carrier protein] → H2O + trans-3-cis-5-dodecenoyl-[acyl-carrier protein]  (cytosol)

71. enoyl-[acyl-carrier-protein] reductase (NADH) (n-C12:1) (rxn08386_c0), EC 1.3.1.9
   H+ + NADH + trans-3-cis-5-dodecenoyl-[acyl-carrier protein] ⇌ NAD + cis-dodec-5-enoyl-[acyl-carrier protein]  (cytosol)
   Genes: CP036170_1_591

72. enoyl-[acyl-carrier-protein] reductase (NADPH) (n-C12:1) (rxn08387_c0), EC 1.3.1.10, 1.3.1.104, 1.3.1.39
   H+ + NADPH + trans-3-cis-5-dodecenoyl-[acyl-carrier protein] ⇌ NADP + cis-dodec-5-enoyl-[acyl-carrier protein]  (cytosol)
   Genes: CP036170_1_591

73. 3-oxoacyl-[acyl-carrier-protein] reductase (n-C14:1) (rxn07989_c0), EC 1.1.1.100
   H+ + NADPH + 3-oxo-cis-myristol-7-eoyl-[acyl-carrier protein] ⇌ NADP + (R)-3-hydroxy-cis-myristol-7-eoyl-[acyl-carrier protein]  (cytosol)
   Genes: CP036170_1_589

74. 3-hydroxyacyl-[acyl-carrier-protein] dehydratase (n-C14:1) (rxn07977_c0), EC 4.2.1.59
   (R)-3-hydroxy-cis-myristol-7-eoyl-[acyl-carrier protein] → H2O + trans-3-cis-7-myristoleoyl-[acyl-carrier protein]  (cytosol)

75. enoyl-[acyl-carrier-protein] reductase (NADH) (n-C14:1) (rxn08390_c0), EC 1.3.1.9
   H+ + NADH + trans-3-cis-7-myristoleoyl-[acyl-carrier protein] ⇌ NAD + Tetradecenoyl-ACP  (cytosol)
   Genes: CP036170_1_591

76. enoyl-[acyl-carrier-protein] reductase (NADPH) (n-C14:1) (rxn08391_c0), EC 1.3.1.10, 1.3.1.104, 1.3.1.39
   H+ + NADPH + trans-3-cis-7-myristoleoyl-[acyl-carrier protein] ⇌ NADP + Tetradecenoyl-ACP  (cytosol)
   Genes: CP036170_1_591

77. 3-oxoacyl-[acyl-carrier-protein] reductase (n-C16:1) (rxn07991_c0), EC 1.1.1.100
   H+ + NADPH + 3-oxo-cis-palm-9-eoyl-[acyl-carrier protein] ⇌ NADP + (R)-3-hydroxy-cis-palm-9-eoyl-[acyl-carrier protein]  (cytosol)
   Genes: CP036170_1_589

78. 3-hydroxyacyl-[acyl-carrier-protein] dehydratase (n-C16:1) (rxn07978_c0), EC 4.2.1.59
   (R)-3-hydroxy-cis-palm-9-eoyl-[acyl-carrier protein] → H2O + trans-3-cis-9-palmitoleoyl-[acyl-carrier protein]  (cytosol)

79. enoyl-[acyl-carrier-protein] reductase (NADH) (n-C16:1) (rxn08394_c0), EC 1.3.1.9
   H+ + NADH + trans-3-cis-9-palmitoleoyl-[acyl-carrier protein] ⇌ NAD + Hexadecenoyl-ACP  (cytosol)
   Genes: CP036170_1_591

80. enoyl-[acyl-carrier-protein] reductase (NADPH) (n-C16:1) (rxn08395_c0), EC 1.3.1.10, 1.3.1.104, 1.3.1.39
   H+ + NADPH + trans-3-cis-9-palmitoleoyl-[acyl-carrier protein] ⇌ NADP + Hexadecenoyl-ACP  (cytosol)
   Genes: CP036170_1_591

81. 3-oxoacyl-[acyl-carrier-protein] reductase (n-C18:0) (rxn07992_c0), EC 1.1.1.100
   H+ + NADPH + 3-Oxooctadecanoyl-[acyl-carrier protein] ⇌ NADP + R-3-Hydroxyoctadecanoyl-acyl-carrierprotein-  (cytosol)
   Genes: CP036170_1_589

82. 3-hydroxyacyl-[acyl-carrier-protein] dehydratase (n-C18:0) (rxn07979_c0), EC 4.2.1.59
   R-3-Hydroxyoctadecanoyl-acyl-carrierprotein- → H2O + trans-octadec-2-enoyl-[acyl-carrier protein]  (cytosol)

83. 3-oxoacyl-[acyl-carrier-protein] reductase (n-C18:1) (rxn07993_c0), EC 1.1.1.100
   H+ + NADPH + 3-oxo-cis-vacc-11-enoyl-[acyl-carrier protein] ⇌ NADP + (R)-3-hydroxy-cis-vacc-11-enoyl-[acyl-carrier protein]  (cytosol)
   Genes: CP036170_1_589

84. 3-hydroxyacyl-[acyl-carrier-protein] dehydratase (n-C18:1) (rxn07980_c0), EC 4.2.1.59
   (R)-3-hydroxy-cis-vacc-11-enoyl-[acyl-carrier protein] → H2O + trans-3-cis-11-vacceoyl-[acyl-carrier protein]  (cytosol)

85. enoyl-[acyl-carrier-protein] reductase (NADH) (n-C18:1) (rxn08398_c0), EC 1.3.1.9
   H+ + NADH + trans-3-cis-11-vacceoyl-[acyl-carrier protein] ⇌ NAD + Octadecenoyl-ACP  (cytosol)
   Genes: CP036170_1_591

86. enoyl-[acyl-carrier-protein] reductase (NADPH) (n-C18:1) (rxn08399_c0), EC 1.3.1.10, 1.3.1.104, 1.3.1.39
   H+ + NADPH + trans-3-cis-11-vacceoyl-[acyl-carrier protein] ⇌ NADP + Octadecenoyl-ACP  (cytosol)
   Genes: CP036170_1_591

87. fatty-acyl-ACP hydrolase (rxn09456_c0), EC 3.1.2.14
   H2O + Octadecanoyl-ACP → H+ + ACP + ocdca  (cytosol)